Fatty acid biosynthesis in Escherichia coli O157:H7 str. EC4024
Subsystem of Escherichia_8 (cgj-tang/MAMBO_MCMC_run), a genome-scale metabolic model of Escherichia coli O157:H7 str. EC4024. It holds 28 reactions and 12 genes.
The model file names no subsystems; reactions are grouped by the subsystem or pathway that their identifiers have in BiGG, VMH, KEGG or MetaCyc, so a group may be only a fragment of its pathway.

1. Dodecanoyl acyl carrier protein malonyl CoA C acyltransferasedecarboxylating oxoacyl and enoyl reducing, EC 1.3.1.9, 2.3.1.86
   NADH + 2 H+ + (2E)-Dodecenoyl-[acp] -> NAD + Dodecanoyl-ACP  (cytosol_0)
   Genes: fig|444454.5.peg.257

2. dodecanoyl acyl carrier protein malonyl acyl carrier protein C acyltransferase decarboxylating, EC 2.3.1.179, 2.3.1.180, 2.3.1.41
   Dodecanoyl-ACP + Malonyl-acyl-carrierprotein- -> CO2 + 3-oxotetradecanoyl-acp + ACP  (cytosol_0)
   Genes: (((fig|444454.5.peg.5785) or (fig|444454.5.peg.5962)) and (fig|444454.5.peg.5959)) or (fig|444454.5.peg.2140)

3. 3R 3 Hydroxytetradecanoyl acyl carrier protein NADP oxidoreductase, EC 1.1.1.100, 2.3.1.85, 2.3.1.86
   NADP + HMA <-> NADPH + 3-oxotetradecanoyl-acp  (cytosol_0)
   Genes: fig|444454.5.peg.5781

4. Acyl carrier protein acetyltransferase
   CoA + H+ + hexadecanoyl-acp <-> Palmitoyl-CoA + ACP  (cytosol_0)
   Genes: (fig|444454.5.peg.5786) or (fig|444454.5.peg.368) or (fig|444454.5.peg.5960)

5. Malonyl CoA acyl carrier protein S malonyltransferase, EC 2.3.1.39, 2.3.1.85, 2.3.1.86
   H+ + Malonyl-CoA + ACP <-> CoA + Malonyl-acyl-carrierprotein-  (cytosol_0)
   Genes: (fig|444454.5.peg.5786) or (fig|444454.5.peg.368) or (fig|444454.5.peg.5960)

6. butyryl acyl carrier protein malonyl acyl carrier protein C acyltransferase decarboxylating, EC 2.3.1.179, 2.3.1.180, 2.3.1.41
   Butyryl-ACP + Malonyl-acyl-carrierprotein- -> CO2 + 3-Oxohexanoyl-[acp] + ACP  (cytosol_0)
   Genes: ((fig|444454.5.peg.5959) and ((fig|444454.5.peg.5962) or (fig|444454.5.peg.5785))) or (fig|444454.5.peg.2140)

7. (3R)-3-Hydroxyhexanoyl-[acyl-carrier-protein]:NADP+ oxidoreductase, EC 1.1.1.100, 2.3.1.85, 2.3.1.86
   NADP + D-3-Hydroxyhexanoyl-[acp] <-> NADPH + 3-Oxohexanoyl-[acp]  (cytosol_0)
   Genes: fig|444454.5.peg.5781

8. fatty-acyl-ACP hydrolase, EC 3.1.2.-, 3.1.2.14
   H2O + Octanoyl-ACP <-> H+ + octanoate + ACP  (cytosol_0)
   Genes: (fig|444454.5.peg.1967) or (fig|444454.5.peg.4873)

9. acetyl-CoA:[acyl-carrier-protein] S-acetyltransferase, EC 2.3.1.179, 2.3.1.180, 2.3.1.38
   Acetyl-CoA + ACP <-> CoA + Acetyl-ACP  (cytosol_0)
   Genes: (fig|444454.5.peg.5959) and ((fig|444454.5.peg.5785) or (fig|444454.5.peg.5962))

10. Acyl acyl carrier protein malonyl acyl carrier protein C acyltransferase decarboxylating, EC 2.3.1.179, 2.3.1.180, 2.3.1.41
   Malonyl-acyl-carrierprotein- + Acetyl-ACP -> CO2 + Acetoacetyl-ACP + ACP  (cytosol_0)
   Genes: ((fig|444454.5.peg.5959) and ((fig|444454.5.peg.5962) or (fig|444454.5.peg.5785))) or (fig|444454.5.peg.2140)

11. (3R)-3-Hydroxybutanoyl-[acyl-carrier protein]:NADP+ oxidoreductase, EC 1.1.1.100, 2.3.1.85, 2.3.1.86
   NADP + (R)-3-Hydroxybutanoyl-[acyl-carrier protein] <-> NADPH + Acetoacetyl-ACP  (cytosol_0)
   Genes: fig|444454.5.peg.5781

12. fatty-acyl-ACP hydrolase, EC 3.1.2.-, 3.1.2.14
   H2O + Decanoyl-ACP <-> H+ + Decanoate + ACP  (cytosol_0)
   Genes: (fig|444454.5.peg.1967) or (fig|444454.5.peg.4873)

13. hexanoyl acyl carrier protein malonyl acyl carrier protein C acyltransferase decarboxylating, EC 2.3.1.179, 2.3.1.180, 2.3.1.41
   H+ + Hexanoyl-ACP + Malonyl-acyl-carrierprotein- -> CO2 + 3-oxooctanoyl-acp + ACP  (cytosol_0)
   Genes: ((fig|444454.5.peg.5959) and ((fig|444454.5.peg.5785) or (fig|444454.5.peg.5962))) or (fig|444454.5.peg.2140)

14. (3R)-3-Hydroxyoctanoyl-[acyl-carrier-protein]:NADP+ oxidoreductase, EC 1.1.1.100, 2.3.1.85, 2.3.1.86
   NADP + (R)-3-Hydroxyoctanoyl-[acyl-carrier protein] <-> NADPH + H+ + 3-oxooctanoyl-acp  (cytosol_0)
   Genes: fig|444454.5.peg.5781

15. Decanoyl acyl carrier protein malonyl acyl carrier protein C acyltransferase decarboxylating, EC 2.3.1.179, 2.3.1.180, 2.3.1.41
   Decanoyl-ACP + Malonyl-acyl-carrierprotein- -> CO2 + 3-oxododecanoyl-acp + ACP  (cytosol_0)
   Genes: (((fig|444454.5.peg.5785) or (fig|444454.5.peg.5962)) and (fig|444454.5.peg.5959)) or (fig|444454.5.peg.2140)

16. (3R)-3-Hydroxydodecanoyl-[acyl-carrier-protein]:NADP+ oxidoreductase, EC 1.1.1.100, 2.3.1.85, 2.3.1.86
   NADP + D-3-Hydroxydodecanoyl-[acp] <-> NADPH + 3-oxododecanoyl-acp  (cytosol_0)
   Genes: fig|444454.5.peg.5781

17. Tetradecanoyl acyl carrier protein malonyl acyl carrier protein C acyltransferase decarboxylating, EC 2.3.1.179, 2.3.1.180, 2.3.1.41
   Myristoyl-ACP + Malonyl-acyl-carrierprotein- -> CO2 + 3-oxohexadecanoyl-acp + ACP  (cytosol_0)
   Genes: (((fig|444454.5.peg.5962) or (fig|444454.5.peg.5785)) and (fig|444454.5.peg.5959)) or (fig|444454.5.peg.2140)

18. (3R)-3-Hydroxypalmitoyl-[acyl-carrier-protein]:NADP+ oxidoreductase, EC 1.1.1.100, 2.3.1.85, 2.3.1.86
   NADP + R-3-hydroxypalmitoyl-acyl-carrierprotein- <-> NADPH + 3-oxohexadecanoyl-acp  (cytosol_0)
   Genes: fig|444454.5.peg.5781

19. Octanoyl acyl carrier protein malonyl acyl carrier protein C acyltransferase decarboxylating, EC 2.3.1.179, 2.3.1.180, 2.3.1.41
   Octanoyl-ACP + Malonyl-acyl-carrierprotein- -> CO2 + 3-oxodecanoyl-acp + ACP  (cytosol_0)
   Genes: ((fig|444454.5.peg.5959) and ((fig|444454.5.peg.5785) or (fig|444454.5.peg.5962))) or (fig|444454.5.peg.2140)

20. (3R)-3-Hydroxydecanoyl-[acyl-carrier-protein]:NADP+ oxidoreductase, EC 1.1.1.100, 2.3.1.85, 2.3.1.86
   NADP + (R)-3-Hydroxydecanoyl-[acyl-carrier protein] <-> NADPH + H+ + 3-oxodecanoyl-acp  (cytosol_0)
   Genes: fig|444454.5.peg.5781

21. Decanoyl acyl carrier protein malonyl CoA C acyltransferasedecarboxylating oxoacyl and enoyl reducing, EC 1.3.1.9, 2.3.1.86
   NADH + 2 H+ + (2E)-Decenoyl-[acp] -> NAD + Decanoyl-ACP  (cytosol_0)
   Genes: fig|444454.5.peg.257

22. Butyryl acyl carrier protein malonyl CoA C acyltransferasedecarboxylating oxoacyl and enoyl reducing, EC 1.3.1.9, 2.3.1.86
   NADH + 2 H+ + But-2-enoyl-[acyl-carrier protein] -> NAD + Butyryl-ACP  (cytosol_0)
   Genes: fig|444454.5.peg.257

23. rxn07579, EC 1.3.1.-, 1.3.1.9
   NADH + H+ + (2E)-Octadecenoyl-[acp] <-> NAD + Stearoyl-[acyl-carrier protein]  (cytosol_0)
   Genes: fig|444454.5.peg.257

24. Octanoyl acyl carrier protein malonyl CoA C acyltransferasedecarboxylating oxoacyl and enoyl reducing, EC 1.3.1.9, 2.3.1.86
   NADH + H+ + (2E)-Octenoyl-[acp] -> NAD + Octanoyl-ACP  (cytosol_0)
   Genes: fig|444454.5.peg.257

25. Palmitate:CoA ligase (AMP-forming), EC 6.2.1.3
   ATP + CoA + Palmitate -> PPi + AMP + H+ + Palmitoyl-CoA  (cytosol_0)
   Genes: fig|444454.5.peg.1270

26. Hexadecanoyl acyl carrier protein malonyl CoA C acyltransferasedecarboxylating oxoacyl and enoyl reducing, EC 1.3.1.9, 2.3.1.86
   NADH + H+ + (2E)-Hexadecenoyl-[acp] -> NAD + hexadecanoyl-acp  (cytosol_0)
   Genes: fig|444454.5.peg.257

27. Tetradecanoyl acyl carrier protein malonyl CoA C acyltransferasedecarboxylating oxoacyl and enoyl reducing, EC 1.3.1.9, 2.3.1.86
   NADH + 2 H+ + (2E)-Tetradecenoyl-[acp] -> NAD + Myristoyl-ACP  (cytosol_0)
   Genes: fig|444454.5.peg.257

28. Hexanoyl acyl carrier protein malonyl CoA C acyltransferasedecarboxylating oxoacyl and enoyl reducing, EC 1.3.1.9, 2.3.1.86
   NADH + H+ + (2E)-Hexenoyl-[acp] -> NAD + Hexanoyl-ACP  (cytosol_0)
   Genes: fig|444454.5.peg.257

Genes: fig|444454.5.peg.5959, fig|444454.5.peg.5962, fig|444454.5.peg.5785, fig|444454.5.peg.2140, fig|444454.5.peg.257, fig|444454.5.peg.5786, fig|444454.5.peg.368, fig|444454.5.peg.5960, fig|444454.5.peg.5781, fig|444454.5.peg.1967, fig|444454.5.peg.4873, fig|444454.5.peg.1270